907262.3 (emmamglass/bacterialvaginosis_interactions): Pyrimidine metabolism
Organism: Gardnerella vaginalis 41V
33 reactions and 34 genes.
The model file names no subsystems; reactions are grouped by the subsystem or pathway that their identifiers have in BiGG, VMH, KEGG or MetaCyc, so a group may be only a fragment of its pathway.
The model names genes by KEGG entries, such as gvh:HMPREF9231_0806. These are probably homologs, not this organism's own genes.

1. CARBPSYN-RXN, EC 6.3.5.5
   H2O + 2 ATP + L-Glutamine + H2CO3 -> Carbamoylphosphate + 2 ADP + Phosphate + L-Glutamate + 2 H+  (cytosol)
   Genes: haxi:HAALTHF_04080n or gvh:HMPREF9231_0806 or gvh:HMPREF9231_0807

2. ASPCARBTRANS-RXN, EC 2.1.3.2
   L-Aspartate + Carbamoylphosphate -> Phosphate + H+ + N-Carbamoyl-L-aspartate  (cytosol)
   Genes: gvg:HMPREF0421_20748

3. Dihydroorotase, EC 3.5.2.3
   N-Carbamoyl-L-aspartate + H+ <-> S-Dihydroorotate + H2O  (cytosol)
   Genes: gvg:HMPREF0421_20749

4. (S)-dihydroorotate:quinone oxidoreductase, EC 1.3.5.2
   Chinone + S-Dihydroorotate <-> Quinol + Orotate  (cytosol)
   Genes: gvh:HMPREF9231_1161

5. OPRT, EC 2.4.2.10
   PPi + H+ + Orotidylic acid <-> Orotate + PRPP  (cytosol)
   Genes: gvg:HMPREF0421_20753 or bla:BLA_0674

6. UMP diphosphorylase, EC 2.4.2.9
   Uracil + PRPP -> PPi + H+ + UMP  (cytosol)
   Genes: gvg:HMPREF0421_20089

7. Ump Kinase, EC 2.7.4.14, 2.7.4.22, 2.7.4.4
   UMP + ATP + H+ <-> ADP + UDP  (cytosol)
   Genes: cet:B8281_12650 or gvg:HMPREF0421_20809

8. Rxnqt-4150, EC 3.1.3.5
   H2O + UMP -> Phosphate + Uridine  (cytosol)
   Genes: bih:BIP78_1623

9. Uridine:Phosphate Alpha-D-Ribosyltransferase, EC 2.4.2.2, 2.4.2.3
   Uridine + Phosphate <-> Uracil + Ribose 1-phosphate  (cytosol)
   Genes: psyt:DSAG12_03462

10. deoxyuridine:orthophosphate 2-deoxy-D-ribosyltransferase, EC 2.4.2.1, 2.4.2.23, 2.4.2.3
   Deoxyuridine + Phosphate <-> Uracil + deoxyribose-1-phosphate  (cytosol)
   Genes: psyt:DSAG12_03462

11. dUTP:uridine 5'-phosphotransferase, EC 2.7.1.48
   Uridine + dUTP <-> H+ + UMP + dUDP  (cytosol)

12. 2'-Deoxyuridine 5'-diphosphate:oxidized-thioredoxin, EC 1.17.4.1
   UDP + trdrd <-> dUDP + trdox + H2O  (cytosol)
   Genes: gvg:HMPREF0421_21333 or gvh:HMPREF9231_0189 or jpo:G7058_09485 or mev:Metev_0772

13. ATP:dUMP phosphotransferase, EC 2.7.4.4, 2.7.4.9
   ATP + H+ + dUMP <-> ADP + dUDP  (cytosol)
   Genes: gvg:HMPREF0421_20269

14. 2'-Deoxycytidine diphosphate:oxidized-thioredoxin 2'-oxidoreductase, EC 1.17.4.1
   CDP + trdrd <-> dCDP + H2O + trdox  (cytosol)
   Genes: gvg:HMPREF0421_21333 or gvh:HMPREF9231_0189 or jpo:G7058_09485 or mev:Metev_0772

15. Cytidylate Kinase, EC 2.7.4.14, 2.7.4.25
   dCMP + ATP + H+ <-> ADP + dCDP  (cytosol)
   Genes: cet:B8281_12650

16. Thioredoxin Reductase (Nadph), EC 1.6.4.5, 1.8.1.9
   NADPH + H+ + trdox <-> NADP + trdrd  (cytosol)
   Genes: gvg:HMPREF0421_20118 or tsm:ASU32_13775 or cmr:Cycma_1744 or tvo:TVG1183005

17. (S)-Dihydroorotate:Nad+ Oxidoreductase, EC 1.3.1.14, 1.3.3.2
   NAD + S-Dihydroorotate <-> NADH + H+ + Orotate  (cytosol)
   Genes: gvg:HMPREF0421_20752

18. Cytidylate Kinase, EC 2.7.4.14, 2.7.4.25
   CMP + ATP + H+ <-> ADP + CDP  (cytosol)
   Genes: cet:B8281_12650

19. Dctp Deaminase, EC 3.5.4.13
   dCTP + H2O + H+ <-> NH3 + dUTP  (cytosol)
   Genes: gvh:HMPREF9231_0072

20. Dutp Pyrophosphatase, EC 3.6.1.19, 3.6.1.23
   dUTP + H2O -> PPi + 2 H+ + dUMP  (cytosol)
   Genes: cst:CLOST_0588 or gvg:HMPREF0421_20398 or gvg:HMPREF0421_20624

21. 5,10-Methylenetetrahydrofolate:dUMP C-methyltransferase, EC 2.1.1.45
   5-10-Methylenetetrahydrofolate + dUMP -> dTMP + Dihydrofolate  (cytosol)
   Genes: gvg:HMPREF0421_20547

22. Thymidylate Kinase, EC 2.7.4.12, 2.7.4.13, 2.7.4.9
   ATP + H+ + dTMP <-> dTDP + ADP  (cytosol)
   Genes: gvg:HMPREF0421_20269

23. 5'-nucleotidase (dTMP), EC 3.1.3.35, 3.1.3.5
   H2O + dTMP -> Thymidine + Phosphate  (cytosol)
   Genes: bih:BIP78_1623

24. 5'-Nucleotidase (Dump), EC 3.1.3.5
   H2O + dUMP -> Phosphate + Deoxyuridine  (cytosol)
   Genes: bih:BIP78_1623

25. ODCase, EC 4.1.1.23
   Orotidylic acid + H+ -> CO2 + UMP  (cytosol)
   Genes: gvh:HMPREF9231_0814 or gvg:HMPREF0421_20759

26. P1,P4-Bis(5'-Uridyl)-Tetraphosphate Uridylohydrolase, EC 3.6.1.17
   UppppU + H2O -> UTP + H+ + UMP  (cytosol)
   Genes: pas:Pars_2202

27. CTP aminohydrolase, EC 3.5.4.13
   H2O + CTP + H+ <-> NH3 + UTP  (cytosol)
   Genes: gvh:HMPREF9231_0072

28. CTP synthase, EC 6.3.4.2
   H2O + ATP + L-Glutamine + UTP -> ADP + Phosphate + L-Glutamate + CTP + 2 H+  (cytosol)
   Genes: gvg:HMPREF0421_21084

29. Utp:Ammonia Ligase (Adp-Forming), EC 6.3.4.2
   ATP + NH3 + UTP -> ADP + Phosphate + CTP + 2 H+  (cytosol)
   Genes: gvg:HMPREF0421_21084

30. ATP:pseudouridine 5'-phosphotransferase, EC 2.7.1.83
   Pseudouridine + ATP <-> Pseudouridine 5'-phosphate + ADP + H+  (cytosol)
   Genes: gvg:HMPREF0421_21148

31. Cytidine-5'-Monophosphate Phosphoribohydrolase, EC 3.2.2.10
   H2O + CMP <-> Cytosine + alpha-D-Ribose 5-phosphate  (cytosol)
   Genes: prag:EKN56_03970

32. 5'-Nucleotidase (Dcmp), EC 3.1.3.-, 3.1.3.5
   H2O + dCMP -> Deoxycytidine + Phosphate  (cytosol)
   Genes: bih:BIP78_1623

33. Cytidine-5'-Monophosphate Phosphohydrolase, EC 3.1.3.5, 3.1.3.91
   H2O + CMP -> Cytidine + Phosphate  (cytosol)
   Genes: bih:BIP78_1623

Genes: gvg:HMPREF0421_20547, haxi:HAALTHF_04080n, gvh:HMPREF9231_0806, gvh:HMPREF9231_0807, gvg:HMPREF0421_21333, gvh:HMPREF9231_0189, jpo:G7058_09485, mev:Metev_0772, gvg:HMPREF0421_20269, gvg:HMPREF0421_20118, tsm:ASU32_13775, cmr:Cycma_1744, tvo:TVG1183005, cet:B8281_12650, gvg:HMPREF0421_20809, cst:CLOST_0588, gvg:HMPREF0421_20398, gvg:HMPREF0421_20624, psyt:DSAG12_03462, gvh:HMPREF9231_0072, gvh:HMPREF9231_0814, gvg:HMPREF0421_20759, gvg:HMPREF0421_20753, bla:BLA_0674, gvg:HMPREF0421_20749, pas:Pars_2202, gvg:HMPREF0421_20089, gvg:HMPREF0421_21084, gvh:HMPREF9231_1161, gvg:HMPREF0421_20752, gvg:HMPREF0421_21148, gvg:HMPREF0421_20748, prag:EKN56_03970, bih:BIP78_1623